Pathway: Vitamin B6 metabolism - Sphingomonas sp. AAP5
KEGG pathway saap00750
Organism: Sphingomonas sp. AAP5 (Prokaryotes > Bacteria > Alphaproteobacteria > Sphingomonas)
The steps and any description are KEGG's general ones. This genome's genes are matched to them by orthology.
Class: Metabolism > Metabolism of cofactors and vitamins

[Pyridoxal phosphate biosynthesis, erythrose-4P => pyridoxal-P (module M00124, partly present)]
1) D-Erythrose 4-phosphate <=> 4-Phospho-D-erythronate. Reaction R01825. No gene is listed for this step.
2) 4-Phospho-D-erythronate <=> 2-Oxo-3-hydroxy-4-phosphobutanoate. Reaction R04210. No gene is listed for this step.
3) 2-Oxo-3-hydroxy-4-phosphobutanoate <=> O-Phospho-4-hydroxy-L-threonine. O-Phospho-4-hydroxy-L-threonine + 2-Oxoglutarate <=> 2-Oxo-3-hydroxy-4-phosphobutanoate + L-Glutamate (R05085, EC 2.6.1.52). Catalysed by phosphoserine aminotransferase: E2E30_00640.
4) O-Phospho-4-hydroxy-L-threonine => 2-Amino-3-oxo-4-phosphonooxybutyrate. O-Phospho-4-hydroxy-L-threonine + NAD+ <=> 2-Amino-3-oxo-4-phosphonooxybutyrate + NADH + H+ (R05681, EC 1.1.1.262). Catalysed by 4-hydroxythreonine-4-phosphate dehydrogenase: pdxA (E2E30_06000).
5) 2-Amino-3-oxo-4-phosphonooxybutyrate => 3-Amino-2-oxopropyl phosphate. 2-Amino-3-oxo-4-phosphonooxybutyrate <=> 3-Amino-2-oxopropyl phosphate + CO2 (R07406, EC 1.1.1.262). Catalysed by 4-hydroxythreonine-4-phosphate dehydrogenase: pdxA.
6) 3-Amino-2-oxopropyl phosphate => Pyridoxine phosphate. 3-Amino-2-oxopropyl phosphate + 1-Deoxy-D-xylulose 5-phosphate <=> Pyridoxine phosphate + Orthophosphate + 2 H2O (R05838, EC 2.6.99.2). Catalysed by pyridoxine 5-phosphate synthase: E2E30_16580.
7) Pyridoxine phosphate => Pyridoxal phosphate. Pyridoxine phosphate + Oxygen <=> Hydrogen peroxide + Pyridoxal phosphate (R00278, EC 1.4.3.5). Catalysed by pyridoxamine 5'-phosphate oxidase: pdxH (E2E30_03595).

[Further reactions]
  O-Phospho-4-hydroxy-L-threonine => 4-Hydroxy-L-threonine. O-Phospho-4-hydroxy-L-threonine + H2O <=> 4-Hydroxy-L-threonine + Orthophosphate (R05086, EC 4.2.3.1). Catalysed by threonine synthase: E2E30_00970, E2E30_16625.
  Pyridoxine <=> Pyridoxal. Pyridoxine + Oxygen <=> Pyridoxal + Hydrogen peroxide (R01711, EC 1.4.3.5). Catalysed by pyridoxamine 5'-phosphate oxidase: pdxH.
  Pyridoxamine phosphate => Pyridoxal phosphate. Pyridoxamine phosphate + H2O + Oxygen <=> Pyridoxal phosphate + Ammonia + Hydrogen peroxide (R00277, EC 1.4.3.5). Catalysed by pyridoxamine 5'-phosphate oxidase: pdxH.
  Pyridoxamine <=> Pyridoxal. Pyridoxamine + H2O + Oxygen <=> Pyridoxal + Ammonia + Hydrogen peroxide (R01710, EC 1.4.3.5). Catalysed by pyridoxamine 5'-phosphate oxidase: pdxH.
